One subsystem of Path2Models BMID000000142777, a genome-scale metabolic model of Yersinia pestis bv. Medievalis (strain Harbin 35): 1 reaction and 1 gene.
The model assigns no subsystems; reactions are grouped by the KEGG pathway of their KEGG reaction, so a group may be only a fragment of its pathway. Arrows are two-way because the pipeline did not curate directions.

1. R05440, EC 1.14.12.-
   H(+) + NADH(2-) + ethylbenzene + dioxygen <=> cis-1,2-dihydro-3-ethylcatechol + NAD(+)  (intracellular)
   Genes: YPC_0874

Subsystem: Ethylbenzene degradation